Organism: Mus musculus
Category: Metabolic

Steps:
1. NADH + Dihydroxyacetone phosphate + Hydrogen Ion => NAD + Glycerol 3-phosphate; catalyst: Glycerol-3-phosphate dehydrogenase [NAD(+)], cytoplasmic (Gpd1)
2. Pentadecanoyl-CoA + Glycerol 3-phosphate => Coenzyme A + LPA(15:0/0:0); catalyst: Glycerol-3-phosphate acyltransferase 1, mitochondrial (Gpam)
3. Transport: LPA(15:0/0:0) [Mitochondrial Outer Membrane] => LPA(15:0/0:0) [Endoplasmic Reticulum Membrane]
4. LPA(15:0/0:0) + cis-Vaccenoyl-CoA => Coenzyme A + PA(15:0/18:1(11Z)); catalyst: 1-acyl-sn-glycerol-3-phosphate acyltransferase beta (Agpat2)
5. Water + PA(15:0/18:1(11Z)) => DG(15:0/18:1(11Z)/0:0) + Phosphate; catalyst: Phosphatidate phosphatase LPIN1 (Lpin1)
6. DG(15:0/18:1(11Z)/0:0) + Gondoyl-CoA => Coenzyme A + TG(15:0/18:1(11Z)/20:1(11Z)); catalyst: Diacylglycerol O-acyltransferase 1 (Dgat1)

Linked pathways:
Glycolysis via Dihydroxyacetone phosphate

Proteins:
Diacylglycerol O-acyltransferase 1 (Dgat1, Q9Z2A7); Glycerol-3-phosphate acyltransferase 1, mitochondrial (Gpam, Q61586); Phosphatidate phosphatase LPIN1 (Lpin1, Q91ZP3); 1-acyl-sn-glycerol-3-phosphate acyltransferase beta (Agpat2, Q8K3K7); Glycerol-3-phosphate dehydrogenase [NAD(+)], cytoplasmic (Gpd1, P13707)

Metabolites:
Coenzyme A; DG(15:0/18:1(11Z)/0:0); Dihydroxyacetone phosphate; Glycerol 3-phosphate; Gondoyl-CoA; Hydrogen Ion; LPA(15:0/0:0); NAD; NADH; PA(15:0/18:1(11Z)); Pentadecanoyl-CoA; Phosphate; TG(15:0/18:1(11Z)/20:1(11Z)); Water; cis-Vaccenoyl-CoA

Description:
A triglyceride (TG, triacylglycerol, TAG, or triacylglyceride) is an ester derived from glycerol and three fatty acids. Triglycerides are the main constituents of body fat in humans and other animals, as well as vegetable fat. They are also present in the blood to enable the bidirectional transference of adipose fat and blood glucose from the liver, and are a major component of human skin oils (Wikipedia). De novo biosynthesis of triglycerides is also known as the phosphatidic acid pathway, and it is mainly associated with the liver and adipose tissue. All membrane-localized enzymes are coloured dark green in the image. First, dihydroxyacetone phosphate (or glycerone phosphate) from glycolysis is used by the cytosolic enzyme glycerol-3-phosphate dehydrogenase [NAD(+)] to synthesize sn-glycerol 3-phosphate. Second, the mitochondrial outer membrane enzyme glycerol-3-phosphate acyltransferase esterifies an acyl-group to the sn-1 position of sn-glycerol 3-phosphate to form 1-acyl-sn-glycerol 3-phosphate (lysophosphatidic acid or LPA). The next three steps are localized to the endoplasmic reticulum membrane. The enzyme 1-acyl-sn-glycerol-3-phosphate acyltransferase converts LPA into phosphatidic acid (1,2-diacyl-sn-glycerol 3-phosphate) by esterifying an acyl-group to the sn-2 position of the glycerol backbone. Next, magnesium-dependent phosphatidate phosphatase catalyzes the conversion of phosphatidic acid into diacylglycerol. Last, the enzyme diacylglycerol O-acyltransferase synthesizes triacylglycerol from diacylglycerol and a fatty acyl-CoA.

Pathway: De Novo Triacylglycerol Biosynthesis TG(15:0/18:1(11Z)/20:1(11Z)) (SMP0064853, PW065863)